Degradation of aromatic compounds - Penicillium oxalicum
KEGG pathway pou01220
Organism: Penicillium oxalicum (Eukaryotes > Fungi > Ascomycetes > Eurotiomycetes)
Genes are placed on KEGG's reference pathway by orthology. The organism may not use every step.
Only part of this genome's gene assignments is listed here.
Class: Pathway map

Microorganisms are known to be capable of degrading diverse chemical substances including man-made chemicals in the environment that are mostly aromatic compounds. This diagram illustrates combination patterns of reaction modules for biodegradation of aromatic compounds, consisting of three main types of ring dihydroxylation modules, followed by meta- or ortho-cleavage modules, together with an optional preprocessing module for converting methyl group to carboxyl group on the aromatic ring.

Reactions
  Catechol => cis,cis-Muconate. Catechol + Oxygen <=> cis,cis-Muconate (R00817, EC 1.13.11.1). Catalysed by catechol 1,2-dioxygenase: POX_b02702, POX_d04866.
  4-Methylcatechol => 3-Methyl-cis,cis-hexadienedioate. 4-Methylcatechol + Oxygen <=> 3-Methyl-cis,cis-hexadienedioate (R05299, EC 1.13.11.1). Catalysed by catechol 1,2-dioxygenase: POX_b02702, POX_d04866.
  Benzoate => 4-Hydroxybenzoate. Benzoate + [Reduced NADPH---hemoprotein reductase] + Oxygen <=> 4-Hydroxybenzoate + [Oxidized NADPH---hemoprotein reductase] + H2O (R01295, EC 1.14.14.92). Catalysed by benzoate 4-monooxygenase: POX_h09880.
  epsilon-Caprolactone => 6-Hydroxyhexanoic acid. epsilon-Caprolactone + H2O <=> 6-Hydroxyhexanoic acid (R03751, EC 3.1.1.17). Catalysed by gluconolactonase: POX_a01002, POX_g08876.
  6-Hydroxyhexanoic acid => Adipate semialdehyde. 6-Hydroxyhexanoic acid + NADP+ <=> Adipate semialdehyde + NADPH + H+ (R05231, EC 1.1.1.2). Catalysed by alcohol dehydrogenase (NADP+): POX_a01664, POX_b02064, POX_b02784, POX_c04734, POX_d05723, POX_d05864, POX_g08906.
  1-Hydroxymethylnaphthalene => 1-Naphthaldehyde. 1-Hydroxymethylnaphthalene + NAD+ <=> 1-Naphthaldehyde + NADH + H+ (R06917, EC 1.1.1.1). Catalysed by S-(hydroxymethyl)glutathione dehydrogenase / alcohol dehydrogenase: POX_e07090; alcohol dehydrogenase, propanol-preferring: POX_a00692, POX_b01971, POX_c04274.
  (2-Naphthyl)methanol => 2-Naphthaldehyde. (2-Naphthyl)methanol + NAD+ <=> 2-Naphthaldehyde + NADH + H+ (R06927, EC 1.1.1.1). Catalysed by S-(hydroxymethyl)glutathione dehydrogenase / alcohol dehydrogenase: POX_e07090; alcohol dehydrogenase, propanol-preferring: POX_a00692, POX_b01971, POX_c04274.
